One subsystem of AGORA2 Escherichia coli 95 1288, a genome-scale metabolic model of Escherichia coli 95 1288, version 2.01: 14 reactions and 19 genes.

reaction | equation | compartment | EC | gene rule | PMID
Alanine Racemase | L-alanine <=> D-alanine | cytosol | 5.1.1.1 | 1005407.3.1421.peg or 1005407.3.4542.peg | -
D-alanine--D-alanine ligase (EC 6.3.2.4) | 2 D-alanine + ATP => ADP + D-Alanyl-D-alanine + H+ + phosphate | cytosol | 6.3.2.4 | - | -
D-Amino acid dehydrogenase | D-alanine + FAD + H2O => FADH2 + Ammonium + Pyruvate | cytosol | 1.4.99.1 | BE14_RS17190 or WP_001266908.1 | -
N-Acetyl-L-Aspartate Amidohydrolase | N-acetyl-L-aspartate(2-) + H2O => Acetate + L-aspartate | cytosol | 3.5.1.15 | BE14_RS13955 | -
Argininosuccinate Synthase | L-aspartate + ATP + L-citrulline => AMP + N(omega)-(L-Arginino)succinate + H+ + Diphosphate | cytosol | 6.3.4.5 | 1005407.3.3578_23.peg | -
Argininosuccinate Lyase | N(omega)-(L-Arginino)succinate <=> L-arginine + Fumarate | cytosol | 4.3.2.1 | 1005407.3.1348_25.peg or 1005407.3.4411_26.peg | -
Asparagine Synthase (Glutamine-Hydrolysing) | L-aspartate + ATP + L-glutamine + H2O => AMP + L-asparagine + L-glutamate + H+ + Diphosphate | cytosol | 6.3.5.4 | 1005407.3.693_11.peg | -
L Aspartate ammonia ligase ADP forming | L-aspartate + ATP + Ammonium <=> ADP + L-asparagine + H+ + phosphate | cytosol | - | BE14_RS07750 | -
L-Asparagine:hydroxylamine gamma-aspartyltransferase | L-asparagine + H+ + Hydroxylamine <=> L-Aspartylhydroxamate + Ammonium | cytosol | - | WP_000785835.1 | -
L-Asparagine Amidohydrolase / Cyanoamino Acid Metabolism / Nitrogen Metabolism Ec:3.5.1.1 Ec:3.5.1.38 | L-asparagine + H2O => L-aspartate + Ammonium | cytosol | 3.5.1.38 | 1005407.3.2054_16.peg or 1005407.3.3359_15.peg | -
asparagine synthetase | L-aspartate + ATP + Ammonium => AMP + L-asparagine + H+ + Diphosphate | cytosol | 6.3.1.1 | 1005407.3.4185.peg | -
L-aspartase | L-aspartate => Fumarate + Ammonium | cytosol | 4.3.1.1 | BE14_RS01825 or WP_000069437.1 | -
Aspartate Transaminase | 2-Oxoglutarate + L-aspartate <=> L-glutamate + Oxaloacetate | cytosol | 2.6.1.1 | 1005407.3.959.peg | -
threo-3-hydroxy-L-aspartate ammonia-lyase | threo-3-Hydroxy-L-aspartate <=> Ammonium + Oxaloacetate | cytosol | - | BE14_RS20565 or WP_000695035.1 | -

Genes: 1005407.3.1421.peg, 1005407.3.4542.peg, 1005407.3.1348_25.peg, 1005407.3.4411_26.peg, 1005407.3.3578_23.peg, 1005407.3.693_11.peg, 1005407.3.4185.peg, BE14_RS07750, BE14_RS01825, WP_000069437.1, 1005407.3.959.peg, BE14_RS17190, WP_001266908.1, WP_000785835.1, BE14_RS13955, BE14_RS20565, WP_000695035.1, 1005407.3.2054_16.peg, 1005407.3.3359_15.peg

Subsystem: Alanine and aspartate metabolism